One subsystem of Model Exported from COBRA Toolbox (hongzhonglu/yeast_GEM_multi_omics_analysis), a genome-scale metabolic model of Saccharomyces cerevisiae S288C: 9 reactions and 4 genes.

- ceramide-1 (C24) + H+ + NADPH + oxygen => ceramide-2' (C24) + H2O + NADP(+) in the cytoplasm. ceramide-1 hydroxylase (24C), encoded by SCS7.
- ceramide-1 (C26) + H+ + NADPH + oxygen => ceramide-2' (C26) + H2O + NADP(+) in the cytoplasm. ceramide-1 hydroxylase (26C), encoded by SCS7.
- ceramide-2 (C26) + H+ + NADPH + oxygen => ceramide-3 (C26) + H2O + NADP(+) in the cytoplasm. ceramide-3 synthase (26C), encoded by SCS7.
- ceramide-3 (C26) + H+ + NADPH + oxygen => ceramide-4 (C26) + H2O + NADP(+) in the cytoplasm. ceramide-4 synthase (26C), encoded by SCS7.
- lignoceric acid + phytosphingosine => ceramide-2 (C24) + H2O in the cytoplasm. phytoceramidase, encoded by YPC1. model.S(611,708) curated (PR #222)
- ceramide-2 (C24) + H+ + NADPH + oxygen => ceramide-3 (C24) + H2O + NADP(+) in the cytoplasm. ceramide-3 synthase (24C), encoded by SCS7.
- ceramide-3 (C24) + H+ + NADPH + oxygen => ceramide-4 (C24) + H2O + NADP(+) in the cytoplasm. ceramide-4 synthase (24C), encoded by SCS7.
- ATP + phytosphingosine => ADP + H+ + phytosphingosine 1-phosphate in the cytoplasm. sphingolipid long chain base kinase (phytosphingosine), encoded by LCB5 or LCB4.
- ATP + sphinganine => ADP + H+ + sphinganine 1-phosphate in the cytoplasm. sphingolipid long chain base kinase (sphinganine), encoded by LCB5 or LCB4.

Subsystem: Sphingolipid metabolism